EMBL GEMs Alkaliphilus transvaalensis ATCC 700919: Murein Biosynthesis
Organism: Alkaliphilus transvaalensis ATCC 700919
8 reactions and 3 genes.
The model file names no subsystems; reactions are grouped by the subsystem or pathway that their identifiers have in BiGG, VMH, KEGG or MetaCyc, so a group may be only a fragment of its pathway.

reaction | equation | compartment | EC | gene rule | PMID
MDDCP5pp: Murein D,D-carboxypeptidase (murein5p3p) (periplasm) | H2O + Two linked disacharide pentapeptide and tripeptide murein units (uncrosslinked, middle of chain) -> D-Alanine + Two linked disacharide tetrapeptide and tripeptide murein units (uncrosslinked, middle of chain) | periplasm | 3.4.16.4 | WP_026475724.1 | -
MPTG: Murein polymerizing transglycosylase | 2 Undecaprenyl-diphospho-N-acetylmuramoyl-(N-acetylglucosamine)-L-ala-D-glu-meso-2,6-diaminopimeloyl-D-ala-D-ala [cytosol] -> 2 H+ [cytosol] + 2 Undecaprenyl diphosphate [cytosol] + Two linked disacharide pentapeptide murein units (uncrosslinked, middle of chain) [periplasm] | several | - | WP_034327610.1 | -
MCTP1App: Murein crosslinking transpeptidase 1A:(A2pm->D-ala) (periplasm) | Two linked disacharide pentapeptide murein units (uncrosslinked, middle of chain) -> D-Alanine + Two disacharide linked murein units, pentapeptide crosslinked tetrapeptide (A2pm->D-ala) (middle of chain) | periplasm | - | WP_026475829.1 | -
MDDCP1pp: Murein D,D-carboxypeptidase (murein5px4p) (periplasm) | H2O + Two disacharide linked murein units, pentapeptide crosslinked tetrapeptide (A2pm->D-ala) (middle of chain) -> D-Alanine + Two disacharide linked murein units, tetrapeptide corsslinked tetrapeptide (A2pm->D-ala) (middle of chain) | periplasm | 3.4.16.4 | WP_026475724.1 | -
MCTP1Bpp: Murein crosslinking transpeptidase 1B:(A2pm->A2pm) (periplasm) | Two linked disacharide pentapeptide murein units (uncrosslinked, middle of chain) -> D-Alanyl-D-alanine + Two disacharide linked murein units, pentapeptide corsslinked tripeptide (A2pm->A2pm) (middle of chain) | periplasm | - | WP_026475829.1 | -
MLDCP3App: Murein L,D-carboxypeptidase (murein5px3p) (periplasm) | H2O + Two disacharide linked murein units, pentapeptide corsslinked tripeptide (A2pm->A2pm) (middle of chain) -> D-Alanyl-D-alanine + Two disacharide linked murein units, tripeptide crosslinked tripeptide (A2pm->A2pm) (middle of chain) | periplasm | 3.4.17.13 | - | -
MDDCP3pp: Murein D,D-carboxypeptidase (murein5p5p) (periplasm) | H2O + Two linked disacharide pentapeptide murein units (uncrosslinked, middle of chain) -> D-Alanine + Two linked disacharide pentapeptide and tetrapeptide murein units (uncrosslinked, middle of chain) | periplasm | 3.4.16.4 | WP_026475724.1 | -
MDDCP4pp: Murein D,D-carboxypeptidase (murein5p4p) (periplasm) | H2O + Two linked disacharide pentapeptide and tetrapeptide murein units (uncrosslinked, middle of chain) -> D-Alanine + Two linked disacharide tetrapeptide murein units (uncrosslinked, middle of chain) | periplasm | 3.4.16.4 | WP_026475724.1 | -